A KEGG organism pathway
Organism: Bdellovibrio sp. NC01 (Prokaryotes > Bacteria > Bdellovibrionota > Bdellovibrio)
The steps and any description are KEGG's general ones. This genome's genes are matched to them by orthology.

Genes:
  DOE51_09000: hypothetical protein [K08311; EC 3.6.1.-]
  DOE51_03850: phosphopyruvate hydratase [K01689; EC 4.2.1.11]
  pnp (DOE51_07315): polyribonucleotide nucleotidyltransferase [K00962; EC 2.7.7.8]
  DOE51_01475: ATP-dependent helicase [K11927; EC 5.6.2.7]
  DOE51_01540: ATP-dependent helicase [K11927; EC 5.6.2.7]
  DOE51_03290: ATP-dependent helicase [K11927; EC 5.6.2.7]
  DOE51_13985: ATP-dependent helicase [K11927; EC 5.6.2.7]
  rnr (DOE51_02235): ribonuclease R [K12573; EC 3.1.13.1]
  DOE51_06580: ATP-dependent RNA helicase [K05592; EC 5.6.2.7]
  DOE51_04650: ATP-dependent DNA helicase RecQ [K03654; EC 5.6.2.4]
  DOE51_17690: ATP-dependent DNA helicase RecQ [K03654; EC 5.6.2.4]
  rho (DOE51_00325): transcription termination factor Rho [K03628]
  rny (DOE51_05500): ribonuclease Y [K18682; EC 3.1.-.-]
  DOE51_10795: ribonuclease Y [K18682; EC 3.1.-.-]
  pfkA (DOE51_16660): 6-phosphofructokinase [K00850; EC 2.7.1.11]
  DOE51_05885: molecular chaperone DnaK [K04043]
  groL (DOE51_00505): chaperonin GroEL [K04077; EC 5.6.1.7]
  groL (DOE51_14020): chaperonin GroEL [K04077; EC 5.6.1.7]
  ppk1 (DOE51_04765): polyphosphate kinase 1 [K00937; EC 2.7.4.1]
  ppk2 (DOE51_06340): polyphosphate kinase 2 [K22468; EC 2.7.4.34]
  DOE51_16995: poly(A) polymerase [K00970; EC 2.7.7.19]
  DOE51_08665: CCA tRNA nucleotidyltransferase [K00974; EC 2.7.7.72, 3.1.3.-, 3.1.4.-]

Name of this pathway: RNA degradation - Bdellovibrio sp. NC01
KEGG pathway bdc03018
Class: Genetic Information Processing > Folding, sorting and degradation
